Citrate cycle (TCA cycle) in Methanococcus maripaludis S2
Subsystem of 2014_07_24_model (marichards/methanococcus), a genome-scale metabolic model of Methanococcus maripaludis S2. It holds 7 reactions and 8 genes.
The model file names no subsystems; reactions are grouped by the subsystem or pathway that their identifiers have in BiGG, VMH, KEGG or MetaCyc, so a group may be only a fragment of its pathway.

1. (S)-malate:NAD+ oxidoreductase, EC 1.1.1.299, 1.1.1.37
   L-Malate + NAD <=> H + Oxaloacetate + NADH  (cytosol)
   Genes: 267377.1.peg.645

2. Citrate oxaloacetate-lyase ((pro-3S)-CH2COO- -> acetyl-CoA), EC 2.3.3.1, 2.3.3.16, 2.3.3.3
   H + CoA + Citrate <=> Acetyl-CoA + H2O + Oxaloacetate  (cytosol)

3. (S)-Malate hydro-lyase, EC 4.2.1.2
   L-Malate <=> Fumarate + H2O  (cytosol)
   Genes: 267377.1.peg.130 or 267377.1.peg.1548

4. Succinate:CoA ligase (ADP-forming), EC 6.2.1.5
   CoA + Succinate + ATP <=> Phosphate + ADP + Succinyl-CoA  (cytosol)
   Genes: 267377.1.peg.1105 and 267377.1.peg.955

5. Pyruvate:carbon-dioxide ligase (ADP-forming), EC 6.4.1.1
   ATP + H2CO3 + Pyruvate => H + Phosphate + Oxaloacetate + ADP  (cytosol)
   Genes: oadA and MMP_RS01825

6. Citrate hydrolase, EC 4.2.1.3, 4.2.1.4
   Citrate <=> H2O + cis-Aconitate  (cytosol)
   Genes: hacA

7. Isocitrate hydrolase, EC 4.2.1.3
   H2O + cis-Aconitate <=> D-threo-Isocitrate  (cytosol)
   Genes: hacA